Organism: Mus musculus
Category: Metabolite Pathway / Metabolic

Summary:
A triglyceride (TG, triacylglycerol, TAG, or triacylglyceride) is an ester derived from glycerol and three fatty acids. Triglycerides are the main constituents of body fat in humans and other animals, as well as vegetable fat. They are also present in the blood to enable the bidirectional transference of adipose fat and blood glucose from the liver, and are a major component of human skin oils. (Wikipedia) De novo biosynthesis of triglycerides is also known as the phosphatidic acid pathway, and it is mainly associated with the liver and adipose tissue. All membrane-localized enzymes are coloured dark green in the image. First, dihydroxyacetone phosphate (or glycerone phosphate) from glycolysis is used by the cytosolic enzyme glycerol-3-phosphate dehydrogenase [NAD(+)] to synthesize sn-glycerol 3-phosphate. Second, the mitochondrial outer membrane enzyme glycerol-3-phosphate acyltransferase esterifies an acyl-group to the sn-1 position of sn-glycerol 3-phosphate to form 1-acyl-sn-glycerol 3-phosphate (lysophosphatidic acid or LPA). The next three steps are localized to the endoplasmic reticulum membrane. The enzyme 1-acyl-sn-glycerol-3-phosphate acyltransferase converts LPA into phosphatidic acid (1,2-diacyl-sn-glycerol 3-phosphate) by esterifying an acyl-group to the sn-2 position of the glycerol backbone. Next, magnesium-dependent phosphatidate phosphatase catalyzes the conversion of phosphatidic acid into diacylglycerol. Last, the enzyme diacylglycerol O-acyltransferase synthesizes triacylglycerol from diacylglycerol and a fatty acyl-CoA.

Reactions among these elements:
1. Dihydroxyacetone phosphate + NADH => Glycerol 3-phosphate + NAD; catalyst: Glycerol-3-phosphate dehydrogenase [NAD(+)], cytoplasmic (Gpd1)
2. Anteisoheneicosanoyl-CoA + Glycerol 3-phosphate => Coenzyme A + LysoPA(a-21:0/0:0); catalyst: Glycerol-3-phosphate acyltransferase (Gpam)
3. LysoPA(a-21:0/0:0) + Octanoyl-CoA => Coenzyme A + PA(a-21:0/8:0); catalyst: 1-Acyl-sn-glycerol-3-phosphate acyltransferase
4. PA(a-21:0/8:0) + Water => DG(a-21:0/8:0/0:0) + Phosphate; catalyst: Phosphatidate phosphatase
5. DG(a-21:0/8:0/0:0) + Isoeicosanoyl-CoA => TG(a-21:0/8:0/i-20:0) + Coenzyme A; catalyst: Diacylglycerol O-acyltransferase

Proteins:
Glycerol-3-phosphate dehydrogenase [NAD(+)], cytoplasmic (Gpd1, P13707)

Metabolites:
Anteisoheneicosanoyl-CoA; Coenzyme A; DG(a-21:0/8:0/0:0); Dihydroxyacetone phosphate; Glycerol 3-phosphate; Hydrogen Ion; Isoeicosanoyl-CoA; LysoPA(a-21:0/0:0); NAD; NADH; Octanoyl-CoA; PA(a-21:0/8:0); Phosphate; TG(a-21:0/8:0/i-20:0); Water

References:
PMID 3027100, PMID 3755721, PMID 3015943, PMID 1721057, PMID 16682971, PMID 16141072, PMID 9299423, PMID 14656967, PMID 15367102, PMID 11792863, PMID 11138012, PMID 9789033

Pathway: De Novo Triacylglycerol Biosynthesis TG(a-21:0/8:0/i-20:0) (SMP0146386)